One subsystem of 856.21 (emmamglass/Bacterial_Pathogens_GENRE_Database), a genome-scale metabolic model of Fusobacterium varium: 7 reactions and 14 genes.
The model file names no subsystems; reactions are grouped by the subsystem or pathway that their identifiers have in BiGG, VMH, KEGG or MetaCyc, so a group may be only a fragment of its pathway.
Identifiers like fva:FV113G1_05150 are KEGG genes, often of other species, which seem to stand in for this genome's matching genes.

1. Undecaprenyl-diphosphate phosphohydrolase, EC 3.6.1.27
   Bactoprenyl diphosphate + H2O => Undecaprenylphosphate + Phosphate + 2 H+  (cytosol)
   Genes: fva:FV113G1_05150 or cbut:ATN24_12305

2. Udpmurac(Oyl-L-Ala-D-Gamma-Glu-L-Lys-D-Ala-D-Ala):Undecaprenyl-Phosphate Phospho-N-Acetylmuramoyl-Pentapeptide-Transferase, EC 2.7.8.13
   UDPMurAc(oyl-L-Ala-D-gamma-Glu-L-Lys-D-Ala-D-Ala) + Undecaprenylphosphate <=> MurAc(oyl-L-Ala-D-gamma-Glu-L-Lys-D-Ala-D-Ala)-diphospho- undecaprenol + UMP  (cytosol)
   Genes: fva:FV113G1_35040

3. Udp-N-Acetylmuramoyl-L-Alanyl-Gamma-D-Glutamyl-Meso-2,6-Diaminopimeloyl-D-Alanyl-D-Alanine:Undecaprenyl-Phosphate Phospho-N-Acetylmuramoyl-Pentapeptide-Transferase, EC 2.7.8.13
   Undecaprenylphosphate + UDP-N-acetylmuramoyl-L-alanyl-D-glutamyl-6-carboxy-L-lysyl-D-alanyl- D-alanine <=> UMP + Undecaprenyl-diphospho-N-acetylmuramoyl-L-alanyl-D-glutamyl-meso-2-6-diaminopimeloyl-D-alanyl-D-alanine  (cytosol)
   Genes: fva:FV113G1_35040

4. Udp-N-Acetyl-D-Glucosamine:Undecaprenyl-Diphospho-N-Acetylmuramoyl-L-Alanyl-Gamma-D-Glutamyl-Meso-2,6-Diaminopimeloyl-D-Alanyl-D-Alanine 4-Beta-N-Acetylglucosaminlytransferase, EC 2.4.1.227
   Undecaprenyl-diphospho-N-acetylmuramoyl-L-alanyl-D-glutamyl-meso-2-6-diaminopimeloyl-D-alanyl-D-alanine + UDP-N-acetylglucosamine <=> Undecaprenyl-diphospho-N-acetylmuramoyl--N-acetylglucosamine-L-ala-D-glu-meso-2-6-diaminopimeloyl-D-ala-D-ala + UDP  (cytosol)
   Genes: fva:FV113G1_35020 or lxy:O159_16300

5. Udp-N-Acetyl-D-Glucosamine:N-Acetyl-Alpha-D-Muramyl(Oyl-L-Ala-Gamma-D-Glu-L-Lys-D-Ala-D-Ala)-Diphosphoundecaprenol 4-Beta-N-Acetylglucosaminlytransferase, EC 2.4.1.227
   MurAc(oyl-L-Ala-D-gamma-Glu-L-Lys-D-Ala-D-Ala)-diphospho- undecaprenol + UDP-N-acetylglucosamine <=> Undecaprenyl-diphospho-N-acetylmuramoyl-(N-acetylglucosamine)-L-alanyl-gamma-D-glutamyl-L-lysyl-D-alanyl-D-alanine + UDP  (cytosol)
   Genes: fva:FV113G1_35020 or lxy:O159_16300

6. Udp-N-Acetylmuramoyl-L-Alanyl-D-Glutamyl-L-Lysine:Alanyl-D-Alanine Ligase (Adp-Forming), EC 6.3.2.10
   UDP-N-acetylmuramoyl-L-alanyl-D-glutamyl-L-lysine + ATP + Ala-Ala <=> UDP-N-acetylmuramoyl-L-alanyl-D-glutamyl-L-lysyl-D-alanyl-D-alanine + ADP + Phosphate + H+  (cytosol)
   Genes: fva:FV113G1_35050 or halk:CUU95_12670 or upv:EJN92_15375 or hmo:HM1_1592 or thu:AC731_011185

7. [Poly-N-Acetyl-D-Glucosaminyl-(1->4)-(N-Acetyl-D-Muramoylpentapeptide)]-Diphosphoundecaprenol:[N-Acetyl-D-Glucosaminyl-(1->4)-N-Acetyl-D-Muramoylpentapeptide]-Diphosphoundecaprenol Polysaccharidetransferase, EC 2.4.1.129
   Bactoprenyl diphosphate => Undecaprenyl-diphospho-N-acetylmuramoyl--N-acetylglucosamine-L-ala-D-glu-meso-2-6-diaminopimeloyl-D-ala-D-ala  (cytosol)
   Genes: tex:Teth514_1056 or ala:BFG52_05505 or cpy:Cphy_1337 or bex:A11Q_585

Subsystem: Peptidoglycan biosynthesis